One subsystem of KBase model GCF_000011965.2, a genome-scale metabolic model of Ruegeria pomeroyi DSS-3: 13 reactions and 11 genes.
The model file names no subsystems; reactions are grouped by the subsystem or pathway that their identifiers have in BiGG, VMH, KEGG or MetaCyc, so a group may be only a fragment of its pathway.

- L-Glutamine + Chorismate <=> L-Glutamate + ADC in the cytosol. chorismate:L-glutamine aminotransferase (EC 2.6.1.85), encoded by SPO_RS10895 or SPO_RS10895 or SPO_RS04655.
- ATP + L-Glutamate + Dihydropteroate => ADP + Phosphate + H+ + Dihydrofolate in the cytosol. 7,8-dihydropteroate:L-glutamate ligase (ADP-forming) (EC 6.3.2.12, 6.3.2.17), encoded by SPO_RS19375.
- ATP + L-Glutamate + Tetrahydrofolate => ADP + Phosphate + H+ + THF-L-glutamate in the cytosol. Tetrahydrofolate:L-glutamate gamma-ligase (ADP-forming) (EC 6.3.2.17), encoded by SPO_RS19375.
- ADC => Pyruvate + H+ + ABEE in the cytosol. 4-amino-4-deoxychorismate pyruvate-lyase (EC 4.1.3.38), encoded by SPO_RS04660.
- ABEE + 2-Amino-4-hydroxy-6-hydroxymethyl-7-8-dihydropteridinediphosphate => PPi + H+ + Dihydropteroate in the cytosol. 2-amino-4-hydroxy-6-hydroxymethyl-7,8-dihydropteridine-diphosphate:4-aminobenzoate 2-amino-4-hydroxydihydropteridine-6-methenyltransferase (EC 2.5.1.15), encoded by SPO_RS06950.
- ABEE + 6-hydroxymethyl dihydropterin <=> H2O + Dihydropteroate in the cytosol. 2-amino-4-hydroxy-6-hydroxymethyl-7,8-dihydropteridine:4-aminobenzoate 2-amino-4-hydroxydihydropteridine-6-methenyltransferase (EC 2.5.1.15), encoded by SPO_RS06950.
- H2O + GTP => Formamidopyrimidine nucleoside triphosphate in the cytosol. GTP 8,9-hydrolase (EC 3.5.4.16), encoded by SPO_RS06885.
- H2O + Formamidopyrimidine nucleoside triphosphate <=> Formate + H+ + 2,5-Diaminopyrimidine nucleoside triphosphate in the cytosol. formamidopyrimidine nucleoside triphosphate amidohydrolase (EC 3.5.4.16), encoded by SPO_RS06885.
- 2,5-Diaminopyrimidine nucleoside triphosphate <=> 2,5-Diamino-6-(5'-triphosphoryl-3',4'-trihydroxy-2'-oxopentyl)- amino-4-oxopyrimidine in the cytosol. 2,5-Diaminopyrimidine nucleoside triphosphate mutase (EC 3.5.4.16), encoded by SPO_RS06885.
- 2,5-Diamino-6-(5'-triphosphoryl-3',4'-trihydroxy-2'-oxopentyl)- amino-4-oxopyrimidine => H2O + 7,8-Dihydroneopterin 3'-triphosphate in the cytosol. 2-Amino-4-hydroxy-6-(erythro-1,2,3-trihydroxypropyl) dihydropteridine triphosphate hydrolase (EC 3.5.4.16), encoded by SPO_RS06885.
- 3 H2O + 7,8-Dihydroneopterin 3'-triphosphate => 3 Phosphate + 3 H+ + Dihydroneopterin in the cytosol. 2-Amino-4-hydroxy-6-(erythro-1,2,3-trihydroxypropyl) dihydropteridine triphosphate phosphohydrolase (alkaline optimum) (EC 3.1.3.1), encoded by SPO_RS18610 and SPO_RS13775 and SPO_RS20615.
- Dihydroneopterin <=> Glycolaldehyde + 6-hydroxymethyl dihydropterin in the cytosol. 2-amino-4-hydroxy-6-(D-erythro-1,2,3-trihydroxypropyl)-7,8-dihydropteridine glycolaldehyde-lyase (EC 4.1.2.25), encoded by SPO_RS06945.
- ATP + 6-hydroxymethyl dihydropterin <=> AMP + H+ + 2-Amino-4-hydroxy-6-hydroxymethyl-7-8-dihydropteridinediphosphate in the cytosol. ATP:2-amino-4-hydroxy-6-hydroxymethyl-7,8-dihydropteridine 6'-pyrophosphotransferase (EC 2.7.6.3), encoded by SPO_RS16235.

Subsystem: Folate biosynthesis